Pseudomonas_aeruginosa_BLD16_1_SEED_model (liaochen1988/Source_code_for_Pseudomonas_Metabolomics_Paper): Naphthalene degradation
Organism: Pseudomonas aeruginosa
7 reactions and 7 genes.
The model file names no subsystems; reactions are grouped by the subsystem or pathway that their identifiers have in BiGG, VMH, KEGG or MetaCyc, so a group may be only a fragment of its pathway.

reaction | equation | compartment | EC | gene rule | PMID
rxn04723_c0: rxn04723 | H2O + NAD + 3-Methylsalicylaldehyde <-> NADH + 2 H+ + 3-Methylsalicylate | cytosol_0 | 1.2.1.- | fig|287.6642.peg.1980 | -
rxn04736_c0: 2 naphthylmethanol NAD oxidoreductase | NAD + (2-Naphthyl)methanol <-> NADH + H+ + 2-Naphthaldehyde | cytosol_0 | 1.1.1.1 | fig|287.6642.peg.3487 or fig|287.6642.peg.4605 or fig|287.6642.peg.3274 or fig|287.6642.peg.6462 or fig|287.6642.peg.3623 or fig|287.6642.peg.6184 | -
rxn04737_c0: rxn04737 | H2O + NAD + 2-Naphthaldehyde <-> NADH + 2 H+ + 2-Naphthoic acid | cytosol_0 | 1.2.1.- | fig|287.6642.peg.1980 | -
rxn02107_c0: salicylaldehyde:NAD+ oxidoreductase | H2O + NAD + Salicylaldehyde <-> NADH + 2 H+ + SALC | cytosol_0 | 1.2.1.-, 1.2.1.65 | fig|287.6642.peg.1980 | -
rxn04726_c0: 1 hydroxymethylnaphthalene NAD oxidoreductase | NAD + 1-Naphthalenemethanol <-> NADH + H+ + 1-Naphthaldehyde | cytosol_0 | 1.1.1.1 | fig|287.6642.peg.6184 or fig|287.6642.peg.3623 or fig|287.6642.peg.6462 or fig|287.6642.peg.3274 or fig|287.6642.peg.4605 or fig|287.6642.peg.3487 | -
rxn04727_c0: rxn04727 | H2O + NAD + 1-Naphthaldehyde <-> NADH + 2 H+ + 1-Naphthoic acid | cytosol_0 | 1.2.1.- | fig|287.6642.peg.1980 | -
rxn04744_c0: rxn04744 | H2O + NAD + 4-Hydroxymethylsalicylaldehyde <-> NADH + 2 H+ + 4-Hydroxymethylsalicylate | cytosol_0 | 1.2.1.- | fig|287.6642.peg.1980 | -

Genes: fig|287.6642.peg.1980, fig|287.6642.peg.3487, fig|287.6642.peg.4605, fig|287.6642.peg.3274, fig|287.6642.peg.6462, fig|287.6642.peg.3623, fig|287.6642.peg.6184